# Cardiolipin Biosynthesis CL(i-13:0/i-15:0/i-12:0/a-13:0)[rac] (SMP0434337)

Organism: Homo sapiens
Category: Metabolite Pathway / Metabolic

## Description
Cardiolipin (CL) is an important component of the inner mitochondrial membrane where it constitutes about 20% of the total lipid composition. It is essential for the optimal function of numerous enzymes that are involved in mitochondrial energy metabolism (Wikipedia). Cardiolipin biosynthesis occurs mainly in the mitochondria, but there also exists an alternative synthesis route for CDP-diacylglycerol that takes place in the endoplasmic reticulum. This second route may supplement this pathway. All membrane-localized enzymes are coloured dark green in the image. First, dihydroxyacetone phosphate (or glycerone phosphate) from glycolysis is used by the cytosolic enzyme glycerol-3-phosphate dehydrogenase [NAD(+)] to synthesize sn-glycerol 3-phosphate. Second, the mitochondrial outer membrane enzyme glycerol-3-phosphate acyltransferase esterifies an acyl-group to the sn-1 position of sn-glycerol 3-phosphate to form 1-acyl-sn-glycerol 3-phosphate (lysophosphatidic acid or LPA). Third, the enzyme 1-acyl-sn-glycerol-3-phosphate acyltransferase converts LPA into phosphatidic acid (PA or 1,2-diacyl-sn-glycerol 3-phosphate) by esterifying an acyl-group to the sn-2 position of the glycerol backbone. PA is then transferred to the inner mitochondrial membrane to continue cardiolipin synthesis. Fourth, magnesium-dependent phosphatidate cytidylyltransferase catalyzes the conversion of PA into CDP-diacylglycerol. Fifth, CDP-diacylglycerol--glycerol-3-phosphate 3-phosphatidyltransferase synthesizes phosphatidylglycerophosphate (PGP). Sixth, phosphatidylglycerophosphatase and protein-tyrosine phosphatase dephosphorylates PGP to form phosphatidylglycerol (PG). Last, cardiolipin synthase catalyzes the synthesis of cardiolipin by transferring a phosphatidyl group from a second CDP-diacylglycerol to PG. It requires a divalent metal cation cofactor.

## Proteins
Glycerol-3-phosphate dehydrogenase [NAD(+)], cytoplasmic (GPD1, P21695); 1-Acyl-sn-glycerol-3-phosphate acyltransferase epsilon (AGPAT5, Q9NUQ2); Phosphatidate cytidylyltransferase 2 (CDS2, O95674); CDP-diacylglycerol--glycerol-3-phosphate 3-phosphatidyltransferase, mitochondrial (PGS1, Q32NB8); Phosphatidylglycerophosphatase and protein-tyrosine phosphatase 1 (PTPMT1, Q8WUK0); Cardiolipin synthase (CRLS1, Q9UJA2); Glycerol-3-phosphate acyltransferase

## Genes in the diagram
GPAM

## Metabolites
CDP-DG(i-12:0/a-13:0); CDP-DG(i-13:0/i-15:0); Coenzyme A; Cytidine monophosphate; Cytidine triphosphate; Dihydroxyacetone phosphate; Glycerol 3-phosphate; Hydrogen Ion; Isopentadecanoyl-CoA; Isotridecanoyl-CoA; LysoPA(i-13:0/0:0); NAD; NADH; PA(i-13:0/i-15:0); PG(16:0/16:0); PGP(i-13:0/i-15:0); Phosphate; Pyrophosphate; Water

## Reactions among these elements
1. Dihydroxyacetone phosphate + NADH => Glycerol 3-phosphate + NAD; catalyst: Glycerol-3-phosphate dehydrogenase [NAD(+)], cytoplasmic (GPD1)
2. Isotridecanoyl-CoA + Glycerol 3-phosphate => Coenzyme A + LysoPA(i-13:0/0:0); catalyst: Glycerol-3-phosphate acyltransferase (GPAM)
3. LysoPA(i-13:0/0:0) + Isopentadecanoyl-CoA => PA(i-13:0/i-15:0) + Coenzyme A; catalyst: 1-Acyl-sn-glycerol-3-phosphate acyltransferase epsilon (AGPAT5)
4. Cytidine triphosphate + PA(i-13:0/i-15:0) => Pyrophosphate + CDP-DG(i-13:0/i-15:0); catalyst: Phosphatidate cytidylyltransferase 2 (CDS2)
5. CDP-DG(i-13:0/i-15:0) + Glycerol 3-phosphate => PGP(i-13:0/i-15:0) + Cytidine monophosphate; catalyst: CDP-diacylglycerol--glycerol-3-phosphate 3-phosphatidyltransferase, mitochondrial (PGS1)

## References
PMID 16678169, PMID 21173190, PMID 22409430, PMID 16460752, PMID 24549054, PMID 7772607, PMID 14702039, PMID 17974005